Organism: Saccharomyces cerevisiae
Category: Metabolic

Description
The biosynthesis of cardiolipin (CL) begins in the endoplasmic reticulum. Glycerone phosphate interacts with an NADPH resulting in the release of NADP and glycerol 3-phosphate. Glycerol 3-phosphate reacts with glycerol-3-phosphate O-acyltransferase resulting in the release of 1-acyl-sn-glycerol 3-phosphate (lysophosphatidic acid or LysoPA). The resulting compound reacts with an acyl-CoA via lysophosphatidate acyltransferase, resulting in the release of a phosphatidic acid (PA or 1,2-diacyl-sn-glycerol 3-phosphate). Phosphatidic acid is transported to the mitochondrial outer membrane. Once in, it gets transported into the mitochondrial inner membrane. The phosphatidic acid reacts with cytidine triphosphate through a phosphatidate cytidyltransferase resulting in the release of a CDP-diacylglycerol (CDP-DG). The resulting compound reacts with a glycerol 3-phosphate through a CDP-diacylglycerol-glycerol-3-phosphate 3-phosphatidyltransferase resulting in the release of cytidine monophosphate and phosphatidylglycerophosphate (PGP). PGP reacts with phosphatidylglycerophosphatase GEP4 resulting in the release of phosphatidylglycerol (PG). PG reacts with a CDP-DG through a cardiolipin synthase resulting in the release of CL and cytidine monophosphate. Cardiolipin remodelling begins with the removal of an acyl chain to form 1-monolysocardiolipin (1-MLCL) via the lipase Cld1p. This is followed by the enzyme Taz1p transferring an acyl chain from a phospholipid (e.g. phosphatidylcholine) to reform cardiolipin.

Proteins
Glycerol-3-phosphate O-acyltransferase 2 (GPT2, P36148); Glycerol-3-phosphate O-acyltransferase 1 (SCT1, P32784); acyl-CoA:lyso-phospholipid acyltransferase (ALE1, Q08548); Probable 1-acyl-sn-glycerol-3-phosphate acyltransferase (SLC1, P33333); Lipase 4 (TGL4, P36165); Lysophosphatidic acid:oleoyl-CoA acyltransferase 1 (LOA1, Q06508); Lipase 5 (TGL5, Q12043); CDP-diacylglycerol--glycerol-3-phosphate 3-phosphatidyltransferase (PGS1, P25578); Phosphatidate cytidylyltransferase, mitochondrial (TAM41, P53230); Phosphatidylglycerophosphatase GEP4, mitochondrial (GEP4, P38812); Protein UPS1, mitochondrial (UPS1, Q05776); Mitochondrial distribution and morphology protein 34 (MDM34, P53083); Phosphatidate cytidylyltransferase (CDS1, P38221); Mitochondrial distribution and morphology protein 35 (MDM35, O60200); Maintenance of mitochondrial morphology protein 1 (MMM1, P41800); Mitochondrial distribution and morphology protein 10 (MDM10, P18409); Mitochondrial distribution and morphology protein 12 (MDM12, Q92328); Cardiolipin synthase (CMP-forming) (CRD1, Q07560); lipase Cldp1 (CENPK1137D_3078, N1P9W4); transacylase Taz1p (CENPK1137D_1833, N1NWI7)

Metabolites
(2E)-Hexadecenoyl-CoA; 1-MLCL(0:0/16:0/16:0/16:0); 1-palmitoylglycerol 3-phosphate; 2-MLCL(16:0/16:0/16:0/0:0); CDP-DG(12:0/15:1(9Z)); CDP-DG(16:1(11Z)/27:0); CL(12:0/15:1(9Z)/16:1(11Z)/27:0); Coenzyme A; Cytidine monophosphate; Cytidine triphosphate; Glycerol 3-phosphate; Glycerone phosphate; Hydrogen Ion; NADP; NADPH; PA(12:0/15:1(9Z)); PG(16:0/16:0); PGP(16:0/16:0); Palmityl-CoA; Phosphate; Pyrophosphate; Water

Reactions
1. Hydrogen Ion + Glycerone phosphate + NADPH => NADP + Glycerol 3-phosphate
2. (2E)-Hexadecenoyl-CoA + Glycerol 3-phosphate => Coenzyme A + 1-palmitoylglycerol 3-phosphate; catalysed by Glycerol-3-phosphate O-acyltransferase (GPT2, SCT1)
3. Palmityl-CoA + 1-palmitoylglycerol 3-phosphate => Coenzyme A + PA(12:0/15:1(9Z)); catalysed by oleoyl-CoA: lysophosphatidate acyltransferase (LOA1, ALE1, TGL4, SLC1, TGL5)
4. Transport: PA(12:0/15:1(9Z)) [Mitochondrial Outer Membrane] => PA(12:0/15:1(9Z)) [Inner Membrane]; transporter: Ups1/Mdm35p heterodimer (UPS1, MDM35)
5. Transport: PA(12:0/15:1(9Z)) [Endoplasmic Reticulum] => PA(12:0/15:1(9Z)) [Mitochondrial Outer Membrane]; transporter: ERMES COMPLEX (MMM1, MDM12, MDM10, MDM34)
6. Cytidine triphosphate + Hydrogen Ion + PA(12:0/15:1(9Z)) => CDP-DG(12:0/15:1(9Z)) + Pyrophosphate; catalysed by Phosphatidate cytidylyltransferase (CDS1, TAM41); EC 2.7.7.41
7. CDP-DG(12:0/15:1(9Z)) + Glycerol 3-phosphate => Cytidine monophosphate + PGP(16:0/16:0) + Hydrogen Ion; catalysed by CDP-diacylglycerol--glycerol-3-phosphate 3-phosphatidyltransferase (PGS1); EC 2.7.8.5
8. Water + PGP(16:0/16:0) => PG(16:0/16:0) + Phosphate; catalysed by Phosphatidylglycerophosphatase GEP4, mitochondrial (GEP4); EC 3.1.3.27
9. PG(16:0/16:0) + CDP-DG(16:1(11Z)/27:0) => Cytidine monophosphate + CL(12:0/15:1(9Z)/16:1(11Z)/27:0) + Hydrogen Ion; catalysed by Cardiolipin synthase (CMP-forming) (CRD1); EC 2.7.8.41
10. CL(12:0/15:1(9Z)/16:1(11Z)/27:0) => CL(12:0/15:1(9Z)/16:1(11Z)/27:0) (the change is not specified)
11. CL(12:0/15:1(9Z)/16:1(11Z)/27:0) => 1-MLCL(0:0/16:0/16:0/16:0); catalysed by lipase Cldp1 (CENPK1137D_3078)
12. 1-MLCL(0:0/16:0/16:0/16:0) => 2-MLCL(16:0/16:0/16:0/0:0)
13. 2-MLCL(16:0/16:0/16:0/0:0) => 2-MLCL(16:0/16:0/16:0/0:0) (the change is not specified)
14. 2-MLCL(16:0/16:0/16:0/0:0) => CL(12:0/15:1(9Z)/16:1(11Z)/27:0); catalysed by transacylase Taz1p (CENPK1137D_1833)

Pathway: Cardiolipin Biosynthesis CL(12:0/15:1(9Z)/16:1(11Z)/27:0) (SMP0006296, PW007094)